Metabolic pathways - Enterococcus avium (part 5 of 6)
KEGG pathway eav01100
Organism: Enterococcus avium (Prokaryotes > Bacteria > Bacilli > Enterococcus)
The steps and any description are KEGG's general ones. This genome's genes are matched to them by orthology.

## Further reactions
  5-Aminopentanoate <=> D-Proline (R02825, EC 1.21.4.1, 1.4.1.12). Catalysed by D-proline reductase (dithiol) PrdA: prdA (EH197_04405); D-proline reductase (dithiol) PrdB: prdB (EH197_04395); 2,4-diaminopentanoate dehydrogenase: EH197_05050.
  D-Lysine <=> 6-Amino-2-oxohexanoate. D-Lysine + 2-Oxo acid <=> 6-Amino-2-oxohexanoate + D-Amino acid (R02851, EC 2.6.1.21). Catalysed by D-alanine transaminase: dat.
  (2R,5S)-2,5-Diaminohexanoate <=> 2-Amino-5-oxohexanoate. (2R,5S)-2,5-Diaminohexanoate + H2O + NAD+ <=> 2-Amino-5-oxohexanoate + Ammonia + NADH + H+ (R04687, EC 1.4.1.12). Catalysed by 2,4-diaminopentanoate dehydrogenase: EH197_05050.
  (2R,5S)-2,5-Diaminohexanoate <=> 2-Amino-5-oxohexanoate. (2R,5S)-2,5-Diaminohexanoate + H2O + NADP+ <=> 2-Amino-5-oxohexanoate + Ammonia + NADPH + H+ (R04688, EC 1.4.1.12). Catalysed by 2,4-diaminopentanoate dehydrogenase: EH197_05050.
  L-Serine <=> D-Serine (R00589, EC 5.1.1.10). Catalysed by amino-acid racemase: EH197_09350.
  L-Serine <=> Dehydroalanine. L-Serine <=> Dehydroalanine + H2O (R00590, EC 4.3.1.17). Catalysed by L-serine dehydratase: sdaAA, sdaAB.
  L-Serine <=> 5,10-Methylenetetrahydromethanopterin. L-Serine + 5,6,7,8-Tetrahydromethanopterin <=> 5,10-Methylenetetrahydromethanopterin + Glycine + H2O (R09099, EC 2.1.2.1). Catalysed by glycine hydroxymethyltransferase: EH197_19490.
  Chitobiose <=> N-Acetyl-D-glucosamine. Chitobiose + H2O <=> 2 N-Acetyl-D-glucosamine (R00022, EC 3.2.1.52). Catalysed by beta-N-acetylhexosaminidase: EH197_06460, EH197_21280.
  Hydroxyproline <=> L-1-Pyrroline-3-hydroxy-5-carboxylate. Hydroxyproline + NAD+ <=> L-1-Pyrroline-3-hydroxy-5-carboxylate + NADH + H+ (R03291, EC 1.5.1.2). Catalysed by pyrroline-5-carboxylate reductase: proC.
  Hydroxyproline <=> L-1-Pyrroline-3-hydroxy-5-carboxylate. Hydroxyproline + NADP+ <=> L-1-Pyrroline-3-hydroxy-5-carboxylate + NADPH + H+ (R03293, EC 1.5.1.2). Catalysed by pyrroline-5-carboxylate reductase: proC.
  Hydroxyproline <=> (S)-1-Pyrroline-5-carboxylate. Hydroxyproline <=> (S)-1-Pyrroline-5-carboxylate + H2O (R11819, EC 4.2.1.172). Catalysed by trans-4-hydroxy-L-proline dehydratase: EH197_03950.
  L-Proline <=> D-Proline (R01255, EC 5.1.1.4). Catalysed by proline racemase: EH197_04380.
  alpha-D-Ribose 1-phosphate <=> D-Ribose 5-phosphate (R01057, EC 5.4.2.2, 5.4.2.7). Catalysed by phosphoglucomutase: EH197_10840; phosphopentomutase: EH197_05355, deoB (EH197_22830).
  UMP <=> UTP. UTP + H2O <=> UMP + Diphosphate (R00662, EC 3.6.1.-). Catalysed by nucleoside triphosphate pyrophosphatase: maf.
  UMP <=> Uridine. UMP + H2O <=> Uridine + Orthophosphate (R00963, EC 3.1.3.5). Catalysed by 5'-nucleotidase: EH197_09510.
  UMP <=> Uracil. UMP + Diphosphate <=> Uracil + 5-Phospho-alpha-D-ribose 1-diphosphate (R00966, EC 2.4.2.9). Catalysed by uracil phosphoribosyltransferase: EH197_19485; pyrimidine operon attenuation protein / uracil phosphoribosyltransferase: pyrR (EH197_15250).
  UMP <=> Uridine. UTP + Uridine <=> UDP + UMP (R00967). Catalysed by uridine kinase: EH197_07770.
  UMP <=> Uridine. GTP + Uridine <=> GDP + UMP (R00968, EC 2.7.1.48). Catalysed by uridine kinase: EH197_07770.
  UMP <=> Uridine. ITP + Uridine <=> IDP + UMP (R00970). Catalysed by uridine kinase: EH197_07770.
  UMP <=> Uridine. dGTP + Uridine <=> dGDP + UMP (R01880). Catalysed by uridine kinase: EH197_07770.
  UMP <=> Uridine. dTTP + Uridine <=> dTDP + UMP (R02097). Catalysed by uridine kinase: EH197_07770.
  UMP <=> Uridine. dCTP + Uridine <=> dCDP + UMP (R02327). Catalysed by uridine kinase: EH197_07770.
  UMP <=> Uridine. dUTP + Uridine <=> dUDP + UMP (R02332). Catalysed by uridine kinase: EH197_07770.
  Thiamin diphosphate <=> Thiamin monophosphate. Thiamin diphosphate + H2O <=> Thiamin monophosphate + Orthophosphate (R00615, EC 3.6.1.-). Catalysed by ribosome biogenesis GTPase / thiamine phosphate phosphatase: rsgA.
  Thiamin diphosphate <=> Thiamin triphosphate. Thiamin diphosphate + ADP <=> Thiamin triphosphate + AMP (R11319, EC 2.7.4.3). Catalysed by adenylate kinase: EH197_07920.
  Inositol 1-phosphate <=> myo-Inositol. Inositol 1-phosphate + H2O <=> myo-Inositol + Orthophosphate (R01185, EC 3.1.3.25). Catalysed by myo-inositol-1(or 4)-monophosphatase: EH197_15800.
  myo-Inositol <=> 2,4,6/3,5-Pentahydroxycyclohexanone. myo-Inositol + NAD+ <=> 2,4,6/3,5-Pentahydroxycyclohexanone + NADH + H+ (R01183, EC 1.1.1.18). Catalysed by myo-inositol 2-dehydrogenase / D-chiro-inositol 1-dehydrogenase: EH197_09605.
  2,4,6/3,5-Pentahydroxycyclohexanone <=> 3D-3,5/4-Trihydroxycyclohexane-1,2-dione. 2,4,6/3,5-Pentahydroxycyclohexanone <=> 3D-3,5/4-Trihydroxycyclohexane-1,2-dione + H2O (R02782, EC 4.2.1.44). Catalysed by inosose dehydratase: EH197_20120.
  Menaquinone <=> Menaquinol. Menaquinone + H+ + NADH <=> Menaquinol + NAD+ (R02964, EC 1.6.5.2). Catalysed by NAD(P)H dehydrogenase (quinone): EH197_11785; NAD(P)H dehydrogenase (quinone): EH197_06895, EH197_09155.
  Links Ubiquinol and Ubiquinone. 2 Ubiquinol + Oxygen + 4 H+ <=> 2 Ubiquinone + 2 H2O + 4 H+ (R11325, EC 7.1.1.7). Catalysed by cytochrome bd ubiquinol oxidase subunit I: EH197_01860; cytochrome bd ubiquinol oxidase subunit II: cydB (EH197_01865).
  meso-2,6-Diaminoheptanedioate <=> UDP-N-acetylmuramoyl-L-alanyl-gamma-D-glutamyl-meso-2,6-diaminopimelate. ATP + UDP-N-acetylmuramoyl-L-alanyl-D-glutamate + meso-2,6-Diaminoheptanedioate <=> ADP + Orthophosphate + UDP-N-acetylmuramoyl-L-alanyl-gamma-D-glutamyl-meso-2,6-diaminopimelate (R02788, EC 6.3.2.13). Catalysed by UDP-N-acetylmuramoyl-L-alanyl-D-glutamate--2,6-diaminopimelate ligase: murE (EH197_22045).
  UDP-N-acetylmuramoyl-L-alanyl-gamma-D-glutamyl-meso-2,6-diaminopimelate <=> UDP-N-acetylmuramoyl-L-alanyl-D-glutamyl-6-carboxy-L-lysyl-D-alanyl-D-alanine. ATP + UDP-N-acetylmuramoyl-L-alanyl-gamma-D-glutamyl-meso-2,6-diaminopimelate + D-Alanyl-D-alanine <=> ADP + Orthophosphate + UDP-N-acetylmuramoyl-L-alanyl-D-glutamyl-6-carboxy-L-lysyl-D-alanyl-D-alanine (R04617, EC 6.3.2.10). Catalysed by UDP-N-acetylmuramoyl-tripeptide--D-alanyl-D-alanine ligase: EH197_08120.
  UDP-N-acetylmuramoyl-L-alanyl-D-glutamyl-6-carboxy-L-lysyl-D-alanyl-D-alanine <=> Undecaprenyl-diphospho-N-acetylmuramoyl-L-alanyl-D-glutamyl-meso-2,6-diaminopimeloyl-D-alanyl-D-alanine. UDP-N-acetylmuramoyl-L-alanyl-D-glutamyl-6-carboxy-L-lysyl-D-alanyl-D-alanine + di-trans,poly-cis-Undecaprenyl phosphate <=> UMP + Undecaprenyl-diphospho-N-acetylmuramoyl-L-alanyl-D-glutamyl-meso-2,6-diaminopimeloyl-D-alanyl-D-alanine (R05630, EC 2.7.8.13). Catalysed by phospho-N-acetylmuramoyl-pentapeptide-transferase: EH197_19100.
  Undecaprenyl-diphospho-N-acetylmuramoyl-L-alanyl-D-glutamyl-meso-2,6-diaminopimeloyl-D-alanyl-D-alanine <=> Undecaprenyl-diphospho-N-acetylmuramoyl-(N-acetylglucosamine)-L-alanyl-D-glutamyl-meso-2,6-diaminopimeloyl-D-alanyl-D-alanine. Undecaprenyl-diphospho-N-acetylmuramoyl-L-alanyl-D-glutamyl-meso-2,6-diaminopimeloyl-D-alanyl-D-alanine + UDP-N-acetyl-alpha-D-glucosamine <=> Undecaprenyl-diphospho-N-acetylmuramoyl-(N-acetylglucosamine)-L-alanyl-D-glutamyl-meso-2,6-diaminopimeloyl-D-alanyl-D-alanine + UDP (R05032, EC 2.4.1.227). Catalysed by UDP-N-acetylglucosamine--N-acetylmuramyl-(pentapeptide) pyrophosphoryl-undecaprenol N-acetylglucosamine transferase: murG (EH197_19090).
  Sucrose <=> D-Glucose + D-Fructose. Sucrose + H2O <=> D-Fructose + D-Glucose (R00801, EC 3.2.1.20, 3.2.1.26). Catalysed by alpha-glucosidase: EH197_08400; beta-fructofuranosidase: EH197_13595, EH197_13640, EH197_19960, EH197_20045.
  alpha,alpha-Trehalose <=> D-Glucose. alpha,alpha-Trehalose + Orthophosphate <=> D-Glucose + beta-D-Glucose 1-phosphate (R02727, EC 2.4.1.64). Catalysed by alpha,alpha-trehalose phosphorylase: EH197_06090.
  alpha,alpha'-Trehalose 6-phosphate <=> D-Glucose. H2O + alpha,alpha'-Trehalose 6-phosphate <=> D-Glucose + D-Glucose 6-phosphate (R00837, EC 3.2.1.122, 3.2.1.93). Catalysed by trehalose-6-phosphate hydrolase: treC (EH197_10775); maltose-6'-phosphate glucosidase: EH197_03090, EH197_13765.
  Cellobiose <=> D-Glucose. Cellobiose + H2O <=> 2 D-Glucose (R00306, EC 3.2.1.21). Catalysed by beta-glucosidase: EH197_09420.
  Cellodextrin <=> Cellobiose. Cellodextrin + (n-2) H2O <=> (n-2) D-Glucose + Cellobiose (R02887, EC 3.2.1.21). Catalysed by beta-glucosidase: EH197_09420.
  beta-D-Glucoside <=> D-Glucose. beta-D-Glucoside + H2O <=> D-Glucose + ROH (R03527, EC 3.2.1.21). Catalysed by beta-glucosidase: EH197_09420.
  L-Xylulose <=> L-Xylulose 1-phosphate. ATP + L-Xylulose <=> ADP + L-Xylulose 1-phosphate (R01902, EC 2.7.1.5). Catalysed by rhamnulokinase: rhaB (EH197_03290).
  L-Xylulose 1-phosphate <=> Glycolaldehyde. L-Xylulose 1-phosphate <=> Glycerone phosphate + Glycolaldehyde (R01785, EC 4.1.2.19). Catalysed by rhamnulose-1-phosphate aldolase: rhaD (EH197_00770), rhaD (EH197_03280), rhaD (EH197_05395), rhaD (EH197_21900).
  L-Arabinose <=> L-Ribulose (R01761, EC 5.3.1.4). Catalysed by L-arabinose isomerase: EH197_06420.
  O-Succinyl-L-homoserine <=> 2-Oxobutanoate. O-Succinyl-L-homoserine + H2O <=> 2-Oxobutanoate + Succinate + Ammonia (R00999, EC 2.5.1.48). Catalysed by cystathionine gamma-synthase: EH197_02035.
  O-Succinyl-L-homoserine <=> L-Homocysteine. O-Succinyl-L-homoserine + Hydrogen sulfide <=> L-Homocysteine + Succinate (R01288, EC 2.5.1.48). Catalysed by cystathionine gamma-synthase: EH197_02035.
  (Indol-3-yl)acetamide <=> Indole-3-acetate. (Indol-3-yl)acetamide + H2O <=> Indole-3-acetate + Ammonia (R03096, EC 3.5.1.4). Catalysed by amidase: EH197_13010.
  L-Formylkynurenine <=> Formylanthranilate. L-Formylkynurenine + H2O <=> Formylanthranilate + L-Alanine (R03936, EC 3.7.1.3). Catalysed by kynureninase: kynU.
  Anthranilate <=> L-Kynurenine. L-Kynurenine + H2O <=> Anthranilate + L-Alanine (R00987, EC 3.7.1.3). Catalysed by kynureninase: kynU.
  Nicotinate D-ribonucleotide <=> Nicotinate. Nicotinate D-ribonucleotide + Diphosphate + ADP + Orthophosphate <=> Nicotinate + 5-Phospho-alpha-D-ribose 1-diphosphate + ATP + H2O + H+ (R01724, EC 6.3.4.21). Catalysed by nicotinate phosphoribosyltransferase: EH197_19615.
  Nicotinate D-ribonucleotide <=> Nicotinate D-ribonucleoside. Nicotinate D-ribonucleotide + H2O <=> Nicotinate D-ribonucleoside + Orthophosphate (R03346, EC 3.1.3.5). Catalysed by 5'-nucleotidase: EH197_09510.
  Nicotinate D-ribonucleoside <=> Nicotinate. Nicotinate D-ribonucleoside + Orthophosphate <=> Nicotinate + alpha-D-Ribose 1-phosphate + H+ (R02295, EC 2.4.2.1). Catalysed by purine-nucleoside phosphorylase: EH197_22825; purine-nucleoside phosphorylase: deoD.
  NAD+ <=> NADP+. ATP + NAD+ <=> ADP + NADP+ (R00104, EC 2.7.1.23). Catalysed by NAD+ kinase: EH197_11915.
  NAD+ <=> Nicotinamide. NAD+ + Histone N6-acetyl-L-lysine + H2O <=> Nicotinamide + Histone-L-lysine + O-Acetyl-ADP-ribose + H+ (R10633, EC 2.3.1.286). Catalysed by NAD-dependent protein deacetylase/lipoamidase: EH197_07705.
  NAD+ <=> Nicotinamide. NAD+ + Protein N6-acetyl-L-lysine + H2O <=> Nicotinamide + Protein lysine + O-Acetyl-ADP-ribose + H+ (R10634, EC 2.3.1.286). Catalysed by NAD-dependent protein deacetylase/lipoamidase: EH197_07705.
  dGDP <=> dGTP. dGTP + Pyruvate <=> dGDP + Phosphoenolpyruvate (R01858, EC 2.7.1.40). Catalysed by pyruvate kinase: pyk.
  dGDP <=> dGMP. ATP + dGMP <=> ADP + dGDP (R02090, EC 2.7.4.8). Catalysed by guanylate kinase: EH197_15580, EH197_22400.
  dCDP <=> dCMP. ATP + dCMP <=> ADP + dCDP (R01665, EC 2.7.4.25). Catalysed by CMP/dCMP kinase: EH197_14195.
  L-Alanine <=> Pyruvate. L-Alanine + NAD+ + H2O <=> Pyruvate + Ammonia + NADH + H+ (R00396, EC 1.4.1.1). Catalysed by alanine dehydrogenase: ald (EH197_01955), ald (EH197_07340), ald (EH197_15965).
  L-Alanine <=> L-Aspartate. L-Aspartate <=> L-Alanine + CO2 (R00397, EC 4.1.1.12). Catalysed by aspartate 4-decarboxylase: aspD, EH197_21350.
  L-Alanine <=> D-Alanine (R00401, EC 5.1.1.1). Catalysed by alanine racemase: EH197_08135.
  2,3-Dihydroxytoluene <=> 2-Hydroxy-6-keto-2,4-heptadienoate. 2,3-Dihydroxytoluene + Oxygen <=> 2-Hydroxy-6-keto-2,4-heptadienoate (R04089, EC 1.13.11.2). Catalysed by catechol 2,3-dioxygenase: EH197_19555, EH197_22985.
  L-Citrulline <=> L-Arginine. L-Arginine + H2O <=> L-Citrulline + Ammonia (R00552, EC 3.5.3.6). Catalysed by arginine deiminase: arcA (EH197_04750).
  4-Guanidinobutanamide <=> 4-Guanidinobutanoate. 4-Guanidinobutanamide + H2O <=> 4-Guanidinobutanoate + Ammonia (R03180, EC 3.5.1.4). Catalysed by amidase: EH197_13010.
  L-Arginine <=> D-Arginine (R00567, EC 5.1.1.10). Catalysed by amino-acid racemase: EH197_09350.
  D-Arginine <=> 5-Guanidino-2-oxopentanoate. D-Arginine + 2-Oxo acid <=> 5-Guanidino-2-oxopentanoate + D-Amino acid (R02924, EC 2.6.1.21). Catalysed by D-alanine transaminase: dat.
  Indole <=> L-Tryptophan. L-Serine + Indole <=> L-Tryptophan + H2O (R00674, EC 4.2.1.20). Catalysed by tryptophan synthase alpha chain: EH197_01845, EH197_06690; tryptophan synthase beta chain: trpB.
  Pyridoxamine phosphate <=> Pyridoxamine. ATP + Pyridoxamine <=> ADP + Pyridoxamine phosphate (R02493, EC 2.7.1.35). Catalysed by pyridoxine kinase: thiD, EH197_15510.
  D-Gluconic acid <=> 6-Phospho-D-gluconate. ATP + D-Gluconic acid <=> ADP + 6-Phospho-D-gluconate (R01737, EC 2.7.1.12). Catalysed by gluconokinase: EH197_13775.
  O-Phospho-L-serine <=> L-Cysteine. O-Phospho-L-serine + Hydrogen sulfide <=> L-Cysteine + Orthophosphate (R07274, EC 2.5.1.47). Catalysed by cysteine synthase: cysK, EH197_23070.
  Thiamine <=> 5-(2-Hydroxyethyl)-4-methylthiazole + 4-Amino-5-hydroxymethyl-2-methylpyrimidine. Thiamine + H2O <=> 4-Amino-5-hydroxymethyl-2-methylpyrimidine + 5-(2-Hydroxyethyl)-4-methylthiazole + H+ (R02133, EC 3.5.99.2). Catalysed by thiaminase (transcriptional activator TenA): tenA (EH197_13895).
  4-Amino-5-aminomethyl-2-methylpyrimidine <=> 4-Amino-5-hydroxymethyl-2-methylpyrimidine. 4-Amino-5-aminomethyl-2-methylpyrimidine + H2O <=> 4-Amino-5-hydroxymethyl-2-methylpyrimidine + Ammonia (R09993, EC 3.5.99.2). Catalysed by thiaminase (transcriptional activator TenA): tenA.
  Thymine <=> Thymidine. Thymidine + Orthophosphate <=> Thymine + 2-Deoxy-D-ribose 1-phosphate (R01570, EC 2.4.2.2). Catalysed by pyrimidine-nucleoside phosphorylase: EH197_22865; purine/pyrimidine-nucleoside phosphorylase: EH197_05835.
  Thymidine <=> dTMP. ATP + Thymidine <=> ADP + dTMP (R01567, EC 2.7.1.21). Catalysed by thymidine kinase: EH197_19510.
  dTTP <=> dTMP. dTTP + H2O <=> dTMP + Diphosphate (R11323, EC 3.6.1.-). Catalysed by nucleoside triphosphate pyrophosphatase: maf.
  Thymidine <=> dTMP. dTMP + H2O <=> Thymidine + Orthophosphate (R01569, EC 3.1.3.5). Catalysed by 5'-nucleotidase: EH197_09510.
  Biotin <=> Biotinyl-5'-AMP. ATP + Biotin <=> Diphosphate + Biotinyl-5'-AMP (R01074, EC 6.3.4.15). Catalysed by BirA family transcriptional regulator, biotin operon repressor / biotin---[acetyl-CoA-carboxylase] ligase: EH197_24065.
  Biotinyl-5'-AMP <=> Holo-[carboxylase]. Biotinyl-5'-AMP + Apo-[carboxylase] <=> AMP + Holo-[carboxylase] (R05145, EC 6.3.4.15). Catalysed by BirA family transcriptional regulator, biotin operon repressor / biotin---[acetyl-CoA-carboxylase] ligase: EH197_24065.
  HCO3- <=> CO2. HCO3- + H+ <=> CO2 + H2O (R10092, EC 4.2.1.1). Catalysed by carbonic anhydrase: EH197_03690.
  Starch <=> Dextrin. Starch <=> Dextrin + Maltose (R02112, EC 3.2.1.1, 3.2.1.133). Catalysed by alpha-amylase: EH197_16160; cyclomaltodextrinase / maltogenic alpha-amylase / neopullulanase: EH197_03885, EH197_08410.
  Cyclomaltodextrin <=> Maltodextrin. Cyclomaltodextrin + H2O <=> Maltodextrin (R03122, EC 3.2.1.54). Catalysed by cyclomaltodextrinase / maltogenic alpha-amylase / neopullulanase: EH197_03885, EH197_08410.
  Maltodextrin <=> Maltose. Maltodextrin + H2O <=> Maltose (R11262, EC 3.2.1.1, 3.2.1.133). Catalysed by alpha-amylase: EH197_16160; cyclomaltodextrinase / maltogenic alpha-amylase / neopullulanase: EH197_03885, EH197_08410.
  Maltose <=> D-Glucose. Maltose + H2O <=> 2 D-Glucose (R00028, EC 3.2.1.20). Catalysed by alpha-glucosidase: EH197_08400.
  Maltose <=> D-Glucose. Maltose + Orthophosphate <=> D-Glucose + beta-D-Glucose 1-phosphate (R01555, EC 2.4.1.8). Catalysed by maltose phosphorylase: EH197_12155.
  Tetrahydrobiopterin <=> 7,8-Dihydrobiopterin. Tetrahydrobiopterin + NADP+ <=> 7,8-Dihydrobiopterin + NADPH + H+ (R11765, EC 1.5.1.3). Catalysed by dihydrofolate reductase: EH197_14270.
  Naringenin 7-O-beta-D-glucoside <=> Naringin. Naringin + H2O <=> Naringenin 7-O-beta-D-glucoside + beta-L-Rhamnose (R13064, EC 3.2.1.40). Catalysed by alpha-L-rhamnosidase: EH197_06455.
  Naringenin <=> Naringenin 7-O-beta-D-glucoside. Naringenin 7-O-beta-D-glucoside + H2O <=> Naringenin + beta-D-Glucose (R13081, EC 3.2.1.21). Catalysed by beta-glucosidase: EH197_09420.
  (S)-4-Hydroxymandelonitrile <=> Dhurrin. Dhurrin + H2O <=> (S)-4-Hydroxymandelonitrile + beta-D-Glucose (R10035, EC 3.2.1.21). Catalysed by beta-glucosidase: EH197_09420.
  Reduced FMN <=> FMN. Reduced FMN + NADP+ <=> FMN + NADPH + H+ (R05706, EC 1.5.1.38, 1.5.1.39). Catalysed by FMN reductase (NADPH): EH197_20615; FMN reductase [NAD(P)H]: EH197_15855.
  Trimethylamine <=> Betaine. Acetyl phosphate + Trimethylamine + Thioredoxin disulfide + H2O <=> Betaine + Orthophosphate + Thioredoxin (R07228, EC 1.21.4.4). Catalysed by glycine/sarcosine/betaine reductase complex component A: EH197_03935, EH197_13830; glycine/sarcosine/betaine reductase complex component C subunit alpha: EH197_03925, EH197_13855; glycine/sarcosine/betaine reductase complex component C subunit beta: EH197_03930, EH197_13850; betaine reductase complex component B subunit alpha: EH197_03920; betaine reductase complex component B subunit beta: EH197_03915.
  Propanoate <=> Propanoyl phosphate. ATP + Propanoate <=> ADP + Propanoyl phosphate (R01353, EC 2.7.2.1, 2.7.2.15). Catalysed by acetate kinase: EH197_11635; propionate kinase: EH197_11740.
  D-Galactosamine 6-phosphate <=> D-Tagatose 6-phosphate. D-Galactosamine 6-phosphate + H2O <=> D-Tagatose 6-phosphate + Ammonia (R08365, EC 3.5.99.-). Catalysed by D-galactosamine 6-phosphate deaminase/isomerase: EH197_10220, EH197_17495.
  D-Tagatose 6-phosphate <=> D-Tagatose 1,6-bisphosphate. D-Tagatose 6-phosphate + ATP <=> D-Tagatose 1,6-bisphosphate + ADP (R03236, EC 2.7.1.11, 2.7.1.144). Catalysed by 6-phosphofructokinase 1: EH197_08795, pfkA; tagatose 6-phosphate kinase: lacC (EH197_02500), EH197_02610, EH197_03475, lacC (EH197_10230).
  D-Tagatose 1,6-bisphosphate <=> D-Glyceraldehyde 3-phosphate. D-Tagatose 1,6-bisphosphate <=> Glycerone phosphate + D-Glyceraldehyde 3-phosphate (R01069, EC 4.1.2.40). Catalysed by tagatose 1,6-diphosphate aldolase: lacD (EH197_02495), lacD (EH197_06275), lacD (EH197_10225), EH197_17035, lacD (EH197_23990); tagatose 1,6-diphosphate aldolase GatY/KbaY: EH197_04920.
  D-Tagatose 6-phosphate <=> D-Tagatose 1,6-bisphosphate. CTP + D-Tagatose 6-phosphate <=> CDP + D-Tagatose 1,6-bisphosphate (R03237, EC 2.7.1.11). Catalysed by 6-phosphofructokinase 1: EH197_08795, pfkA.
  D-Tagatose 6-phosphate <=> D-Tagatose 1,6-bisphosphate. UTP + D-Tagatose 6-phosphate <=> UDP + D-Tagatose 1,6-bisphosphate (R03238, EC 2.7.1.11). Catalysed by 6-phosphofructokinase 1: EH197_08795, pfkA.
  D-Tagatose 6-phosphate <=> D-Tagatose 1,6-bisphosphate. ITP + D-Tagatose 6-phosphate <=> IDP + D-Tagatose 1,6-bisphosphate (R03239, EC 2.7.1.11). Catalysed by 6-phosphofructokinase 1: EH197_08795, pfkA.
  myo-Inositol 4-phosphate <=> myo-Inositol. myo-Inositol 4-phosphate + H2O <=> myo-Inositol + Orthophosphate (R01186, EC 3.1.3.25). Catalysed by myo-inositol-1(or 4)-monophosphatase: EH197_15800.
  Glycerone <=> Glycerone phosphate. Phosphoenolpyruvate + Glycerone <=> Pyruvate + Glycerone phosphate (R01012, EC 2.7.1.121). Catalysed by phosphoenolpyruvate---glycerone phosphotransferase subunit DhaK: dhaK (EH197_02210), EH197_05780, dhaK (EH197_05795), EH197_06215; phosphoenolpyruvate---glycerone phosphotransferase subunit DhaL: dhaL (EH197_02205), dhaL (EH197_05775), EH197_05800, dhaL (EH197_06220); phosphoenolpyruvate---glycerone phosphotransferase subunit DhaM: dhaM (EH197_02200), dhaM (EH197_06200).
  Glycerone <=> Glycerol. Glycerol + NAD+ <=> Glycerone + NADH + H+ (R01034, EC 1.1.1.6). Catalysed by glycerol dehydrogenase: EH197_04820, EH197_16315.
  Agmatine <=> N-Carbamoylputrescine. Agmatine + H2O <=> N-Carbamoylputrescine + Ammonia (R01416, EC 3.5.3.12). Catalysed by agmatine deiminase: aguA (EH197_03745).
  Putrescine <=> N-Acetylputrescine. Acetyl-CoA + Putrescine <=> CoA + N-Acetylputrescine (R01154, EC 2.3.1.57). Catalysed by diamine N-acetyltransferase: EH197_02090.
  3,4-Dihydroxymandelaldehyde <=> 3,4-Dihydroxyphenylethyleneglycol. 3,4-Dihydroxyphenylethyleneglycol + NAD+ <=> 3,4-Dihydroxymandelaldehyde + NADH + H+ (R04880, EC 1.1.1.1). Catalysed by acetaldehyde dehydrogenase / alcohol dehydrogenase: EH197_08365.
  N-Methylhydantoin <=> N-Carbamoylsarcosine. ATP + N-Methylhydantoin + 2 H2O <=> ADP + Orthophosphate + N-Carbamoylsarcosine (R03187, EC 3.5.2.14). Catalysed by N-methylhydantoinase A: EH197_11315.
  3'-Phosphoadenylyl sulfate <=> Adenylyl sulfate. 3'-Phosphoadenylyl sulfate + H2O <=> Adenylyl sulfate + Orthophosphate (R00508, EC 3.1.3.7). Catalysed by bifunctional oligoribonuclease and PAP phosphatase NrnA: EH197_09715.
  Galactitol <=> Galactitol 1-phosphate. Galactitol + Protein N(pi)-phospho-L-histidine <=> Galactitol 1-phosphate + Protein histidine (R05570, EC 2.7.1.200). Catalysed by galactitol PTS system EIIA component: EH197_00715, EH197_00740, EH197_00905, EH197_00940, EH197_02600, EH197_02770, EH197_05370, EH197_05450, EH197_06255, EH197_08270, EH197_12335, EH197_13315, EH197_17515, EH197_21905; galactitol PTS system EIIB component: EH197_00720, EH197_00745, EH197_00910, EH197_00950, EH197_02595, EH197_02780, EH197_05380, EH197_05460, EH197_06240, EH197_06260, EH197_08275, EH197_12340, EH197_13320, EH197_17510, EH197_21895; galactitol PTS system EIIC component: EH197_00725, EH197_00750, EH197_00915, EH197_00945, EH197_02590, EH197_02775, EH197_03490, EH197_05385, EH197_05465, EH197_06265, EH197_08260, EH197_13325, EH197_17505, EH197_21890.
  D-Galactose <=> D-Tagatose (R13545, EC 5.3.1.4). Catalysed by L-arabinose isomerase: EH197_06420.
  Lactose <=> alpha-D-Glucose + D-Galactose. Lactose + H2O <=> alpha-D-Glucose + D-Galactose (R01678, EC 3.2.1.23). Catalysed by beta-galactosidase: EH197_06475.
  Lactose <=> Lactose 6'-phosphate. Protein N(pi)-phospho-L-histidine + Lactose <=> Protein histidine + Lactose 6'-phosphate (R04393, EC 2.7.1.207). Catalysed by lactose PTS system EIIA component: EH197_03420, EH197_05655; lactose PTS system EIICB component: EH197_03415.
  Lactose 6'-phosphate <=> D-Galactose 6-phosphate. Lactose 6'-phosphate + H2O <=> beta-D-Glucose + D-Galactose 6-phosphate (R03256, EC 3.2.1.85). Catalysed by 6-phospho-beta-galactosidase: lacG (EH197_03425).
  D-Galactose 6-phosphate <=> D-Tagatose 6-phosphate (R03240, EC 5.3.1.26). Catalysed by galactose-6-phosphate isomerase: lacB (EH197_02505), lacA (EH197_02510).
  Raffinose <=> Melibiose. Raffinose + H2O <=> Melibiose + D-Fructose (R02410, EC 3.2.1.26). Catalysed by beta-fructofuranosidase: EH197_13595, EH197_13640, EH197_19960, EH197_20045.
  Stachyose <=> D-Gal alpha 1->6D-Gal alpha 1->6D-Glucose. Stachyose + H2O <=> D-Gal alpha 1->6D-Gal alpha 1->6D-Glucose + D-Fructose (R03635, EC 3.2.1.26). Catalysed by beta-fructofuranosidase: EH197_13595, EH197_13640, EH197_19960, EH197_20045.
  sn-Glycerol 3-phosphate <=> Glycerone phosphate. sn-Glycerol 3-phosphate + NAD+ <=> Glycerone phosphate + NADH + H+ (R00842, EC 1.1.1.94). Catalysed by glycerol-3-phosphate dehydrogenase (NAD(P)+): EH197_10725.
  sn-Glycerol 3-phosphate <=> Glycerone phosphate. sn-Glycerol 3-phosphate + NADP+ <=> Glycerone phosphate + NADPH + H+ (R00844, EC 1.1.1.94). Catalysed by glycerol-3-phosphate dehydrogenase (NAD(P)+): EH197_10725.
  sn-Glycerol 3-phosphate <=> Glycerone phosphate. sn-Glycerol 3-phosphate + Oxygen <=> Glycerone phosphate + Hydrogen peroxide (R00846, EC 1.1.3.21). Catalysed by alpha-glycerophosphate oxidase: glpO (EH197_02230).
  sn-Glycerol 3-phosphate <=> Glycerol. ATP + Glycerol <=> ADP + sn-Glycerol 3-phosphate (R00847, EC 2.7.1.30). Catalysed by glycerol kinase: glpK (EH197_02225).
  sn-Glycerol 3-phosphate <=> Glycerone phosphate. sn-Glycerol 3-phosphate + FAD <=> Glycerone phosphate + FADH2 (R00848, EC 1.1.5.3). Catalysed by glycerol-3-phosphate dehydrogenase: EH197_14920.
  sn-Glycerol 3-phosphate <=> 1-Acyl-sn-glycerol 3-phosphate. Acyl phosphate + sn-Glycerol 3-phosphate <=> 1-Acyl-sn-glycerol 3-phosphate + Orthophosphate (R12241, EC 2.3.1.275). Catalysed by acyl phosphate:glycerol-3-phosphate acyltransferase: plsY (EH197_14365).
  Acylglycerone phosphate <=> O-Alkylglycerone phosphate. Acylglycerone phosphate + Long-chain alcohol <=> O-Alkylglycerone phosphate + Long-chain acid anion (R04311, EC 2.5.1.26). Catalysed by alkyldihydroxyacetonephosphate synthase: EH197_03455.
  1,2-Diacyl-sn-glycerol <=> Phosphatidate. ATP + 1,2-Diacyl-sn-glycerol <=> ADP + Phosphatidate (R02240, EC 2.7.1.107). Catalysed by diacylglycerol kinase (ATP): EH197_04155, EH197_16125.
  Diglucosyldiacylglycerol <=> Glycerophosphoglycoglycerolipid. Phosphatidylglycerol + Diglucosyldiacylglycerol <=> 1,2-Diacyl-sn-glycerol + Glycerophosphoglycoglycerolipid (R05081, EC 2.7.8.20). Catalysed by lipoteichoic acid synthase: EH197_04005, EH197_04295, EH197_15540, EH197_17050.
  1,2-Diacyl-sn-glycerol <=> 1,2-Diacyl-3-alpha-D-glucosyl-sn-glycerol. UDP-glucose + 1,2-Diacyl-sn-glycerol <=> UDP + 1,2-Diacyl-3-alpha-D-glucosyl-sn-glycerol (R10850, EC 2.4.1.337). Catalysed by 1,2-diacylglycerol 3-alpha-glucosyltransferase: EH197_18665.
  1,2-Diacyl-3-alpha-D-glucosyl-sn-glycerol <=> alpha-Kojibiosyldiacylglycerol. UDP-glucose + 1,2-Diacyl-3-alpha-D-glucosyl-sn-glycerol <=> UDP + alpha-Kojibiosyldiacylglycerol (R05164, EC 2.4.1.208). Catalysed by 1,2-diacylglycerol-3-alpha-glucose alpha-1,2-glucosyltransferase: EH197_18670.
  alpha-Kojibiosyldiacylglycerol <=> Glycerophosphoglycoglycerolipid. Phosphatidylglycerol + alpha-Kojibiosyldiacylglycerol <=> 1,2-Diacyl-sn-glycerol + Glycerophosphoglycoglycerolipid (R10849, EC 2.7.8.20). Catalysed by lipoteichoic acid synthase: EH197_04005, EH197_04295, EH197_15540, EH197_17050.
  N-Acetyl-D-glucosamine 6-phosphate <=> D-Glucosamine 6-phosphate. N-Acetyl-D-glucosamine 6-phosphate + H2O <=> D-Glucosamine 6-phosphate + Acetate (R02059, EC 3.5.1.25). Catalysed by N-acetylglucosamine-6-phosphate deacetylase: nagA (EH197_14470).
  N-Acetyl-D-glucosamine 6-phosphate <=> N-Acetyl-D-mannosamine 6-phosphate (R02087, EC 5.1.3.9). Catalysed by N-acylglucosamine-6-phosphate 2-epimerase: EH197_20870, EH197_20975, EH197_21405.
  N-Acetyl-D-glucosamine 6-phosphate <=> N-Acetylmuramic acid 6-phosphate. (R)-Lactate + N-Acetyl-D-glucosamine 6-phosphate <=> N-Acetylmuramic acid 6-phosphate + H2O (R08555, EC 4.2.1.126). Catalysed by N-acetylmuramic acid 6-phosphate etherase: murQ (EH197_12105).
  Ethylene glycol <=> Glycolaldehyde. Ethylene glycol + NAD+ <=> Glycolaldehyde + NADH + H+ (R01781, EC 1.1.1.77). Catalysed by lactaldehyde reductase: EH197_03275, EH197_05400, EH197_21870.
  Taurocholate <=> Cholic acid. Taurocholate + H2O <=> Cholic acid + Taurine (R02797, EC 3.5.1.24). Catalysed by choloylglycine hydrolase: EH197_01690, EH197_17560.
  Glycocholate <=> Cholic acid. Glycocholate + H2O <=> Cholic acid + Glycine (R05835, EC 3.5.1.24). Catalysed by choloylglycine hydrolase: EH197_01690, EH197_17560.
  5-Dehydro-4-deoxy-D-glucuronate <=> (4S)-4,6-Dihydroxy-2,5-dioxohexanoate (R04383, EC 5.3.1.17). Catalysed by 4-deoxy-L-threo-5-hexosulose-uronate ketol-isomerase: EH197_09370, EH197_12595.
  Ethanolamine <=> Acetaldehyde. Ethanolamine <=> Acetaldehyde + Ammonia (R00749, EC 4.3.1.7). Catalysed by ethanolamine ammonia-lyase large subunit: eutB (EH197_15335); ethanolamine ammonia-lyase small subunit: eutC (EH197_15340); ethanolamine utilization protein EutA: eutA (EH197_15330).
  CDP-diacylglycerol <=> Phosphatidylglycerophosphate. CDP-diacylglycerol + sn-Glycerol 3-phosphate <=> CMP + Phosphatidylglycerophosphate (R01801, EC 2.7.8.5). Catalysed by CDP-diacylglycerol---glycerol-3-phosphate 3-phosphatidyltransferase: pgsA (EH197_01360).
  CDP-diacylglycerol + Phosphatidylglycerol <=> Cardiolipin. Phosphatidylglycerol + CDP-diacylglycerol <=> Cardiolipin + CMP (R02030, EC 2.7.8.41). Catalysed by cardiolipin synthase (CMP-forming): EH197_11780.
  Cardiolipin <=> Phosphatidylglycerol. 2 Phosphatidylglycerol <=> Cardiolipin + Glycerol (R07390, EC 2.7.8.-). Catalysed by cardiolipin synthase A/B: cls (EH197_08465), cls (EH197_10650), cls (EH197_15180).
  D-Glucose 6-phosphate <=> D-Glucose. ATP + D-Glucose <=> ADP + D-Glucose 6-phosphate (R00299, EC 2.7.1.2). Catalysed by glucokinase: EH197_02920, EH197_06550, EH197_18420, EH197_20090.
  D-Glucose 6-phosphate <=> D-Fructose 6-phosphate (R00771, EC 5.3.1.9). Catalysed by glucose-6-phosphate isomerase: EH197_17015; glucose-6-phosphate isomerase, archaeal: EH197_20755, EH197_20760.
  D-Ornithine <=> 5-Amino-2-oxopentanoic acid. D-Ornithine + 2-Oxo acid <=> 5-Amino-2-oxopentanoic acid + D-Amino acid (R02459, EC 2.6.1.21). Catalysed by D-alanine transaminase: dat.
  D-Ornithine <=> (2R,4S)-2,4-Diaminopentanoate (R02461, EC 5.4.3.5). Catalysed by D-ornithine 4,5-aminomutase subunit beta: EH197_05070; D-ornithine 4,5-aminomutase subunit alpha: EH197_05065.
  (2R,4S)-2,4-Diaminopentanoate <=> 2-Amino-4-oxopentanoic acid. (2R,4S)-2,4-Diaminopentanoate + H2O + NAD+ <=> 2-Amino-4-oxopentanoic acid + Ammonia + NADH + H+ (R04200, EC 1.4.1.12, 1.4.1.26). Catalysed by 2,4-diaminopentanoate dehydrogenase: EH197_05050.
  (2R,4S)-2,4-Diaminopentanoate <=> 2-Amino-4-oxopentanoic acid. (2R,4S)-2,4-Diaminopentanoate + NADP+ + H2O <=> 2-Amino-4-oxopentanoic acid + NADPH + Ammonia + H+ (R04201, EC 1.4.1.12). Catalysed by 2,4-diaminopentanoate dehydrogenase: EH197_05050.
